Phosphatidylcholine Biosynthesis PC(14:0/18:3(6Z,9Z,12Z)) (SMP0086740, PW087759)

Organism: Rattus norvegicus
Category: Metabolite Pathway / Metabolic
Propagated by homology from PW015095

Description
Phosphatidylcholines (PC) are a class of phospholipids that incorporate a phosphocholine headgroup into a diacylglycerol backbone. They are the most abundant phospholipid in eukaryotic cell membranes and has both structural and signalling roles. In eukaryotes, there exist two phosphatidylcholine biosynthesis pathways: the Kennedy pathway and the methylation pathway. The Kennedy pathway begins with the direct phosphorylation of free choline into phosphocholine followed by conversion into CDP-choline and subsequently phosphatidylcholine. It is the major synthesis route in animals. The methylation pathway involves the 3 successive methylations of phosphatidylethanolamine to form phosphatidylcholine. The first reaction of the Kennedy pathway involves the cytosol-localized enzyme choline/ethanolamine kinase catalyzing the conversion of choline into phosphocholine. Second, choline-phosphate cytidylyltransferase, localized to the endoplasmic reticulum membrane, catalyzes the conversion of phosphocholine to CDP-choline. Last, choline/ethanolaminephosphotransferase catalyzes phosphatidylcholine biosynthesis from CDP-choline. It requires either magnesium or manganese ions as cofactors. A parallel Kennedy pathway forms phosphatidylethanolamine from ethanolamine - the only difference being a different enzyme, ethanolamine-phosphate cytidylyltransferase, catalyzing the second step. Phosphatidylethanolamine is also synthesized from phosphatidylserine in the mitochondrial membrane by phosphatidylserine decarboxylase. Phosphatidylethanolamine funnels into the methylation pathway in which phosphatidylethanolamine N-methyltransferase (PEMT) then catalyzes three sequential N-methylation steps to convert phosphatidylethanolamine to phosphatidylcholine. PEMT uses S-adenosyl-L-methionine as a methyl donor.

Proteins
Phosphatidylethanolamine N-methyltransferase (Pemt, Q08388); Phosphatidylserine decarboxylase proenzyme, mitochondrial (Pisd, D3ZAW2); Choline-phosphate cytidylyltransferase A (Pcyt1a, P19836); Ethanolamine-phosphate cytidylyltransferase (Pcyt2, O88637); Choline kinase alpha (Chka, Q01134); Cholinephosphotransferase 1 (Chpt1, Q66H21)

Metabolites
Adenosine diphosphate; Adenosine triphosphate; CDP-Choline; CDP-Ethanolamine; Carbon dioxide; Choline; Cytidine monophosphate; Cytidine triphosphate; DG(14:0/18:3(6Z,9Z,12Z)/0:0); Ethanolamine; Hydrogen Ion; O-Phosphoethanolamine; PC(14:0/18:3(6Z,9Z,12Z)); PE(14:0/18:3(6Z,9Z,12Z)); PE-NMe(14:0/18:3(6Z,9Z,12Z)); PE-NMe2(14:0/18:3(6Z,9Z,12Z)); PS(14:0/18:3(6Z,9Z,12Z)); Phosphorylcholine; Pyrophosphate; S-Adenosylhomocysteine; S-Adenosylmethionine

Reactions and transport
1. PS(14:0/18:3(6Z,9Z,12Z)) => Carbon dioxide + PE(14:0/18:3(6Z,9Z,12Z)); catalysed by Phosphatidylserine decarboxylase proenzyme, mitochondrial (Pisd)
2. Transport: PE(14:0/18:3(6Z,9Z,12Z)) [Endoplasmic Reticulum Membrane] => PE(14:0/18:3(6Z,9Z,12Z)) [Mitochondrial membrane]
3. Transport: PE(14:0/18:3(6Z,9Z,12Z)) [Mitochondrial Inner Membrane] => PE(14:0/18:3(6Z,9Z,12Z)) [Mitochondrial membrane]
4. S-Adenosylmethionine + PE(14:0/18:3(6Z,9Z,12Z)) => S-Adenosylhomocysteine + PE-NMe(14:0/18:3(6Z,9Z,12Z)); catalysed by Phosphatidylethanolamine N-methyltransferase (Pemt)
5. PE-NMe(14:0/18:3(6Z,9Z,12Z)) + S-Adenosylmethionine => S-Adenosylhomocysteine + PE-NMe2(14:0/18:3(6Z,9Z,12Z)); catalysed by Phosphatidylethanolamine N-methyltransferase (Pemt); EC 2.1.1.71
6. PE-NMe2(14:0/18:3(6Z,9Z,12Z)) + S-Adenosylmethionine => S-Adenosylhomocysteine + PC(14:0/18:3(6Z,9Z,12Z)); catalysed by Phosphatidylethanolamine N-methyltransferase (Pemt); EC 2.1.1.71
7. Transport: PC(14:0/18:3(6Z,9Z,12Z)) [Endoplasmic Reticulum Membrane] => PC(14:0/18:3(6Z,9Z,12Z)) [Mitochondrial membrane]
8. Ethanolamine + Adenosine triphosphate => Adenosine diphosphate + Hydrogen Ion + O-Phosphoethanolamine; catalysed by Choline/ethanolamine kinase (Chka); EC 2.7.1.82
9. Cytidine triphosphate + O-Phosphoethanolamine => CDP-Ethanolamine + Pyrophosphate; catalysed by Ethanolamine-phosphate cytidylyltransferase (Pcyt2); EC 2.7.7.14
10. DG(14:0/18:3(6Z,9Z,12Z)/0:0) + CDP-Ethanolamine => Cytidine monophosphate + PE(14:0/18:3(6Z,9Z,12Z)); catalysed by Cholinephosphotransferase 1 (Chpt1)
11. Choline + Adenosine triphosphate => Adenosine diphosphate + Phosphorylcholine; catalysed by Choline/ethanolamine kinase (Chka)
12. Cytidine triphosphate + Phosphorylcholine => CDP-Choline + Pyrophosphate; catalysed by Choline-phosphate cytidylyltransferase (Pcyt1a); EC 2.7.7.15
13. DG(14:0/18:3(6Z,9Z,12Z)/0:0) + CDP-Choline => Cytidine monophosphate + Hydrogen Ion + PC(14:0/18:3(6Z,9Z,12Z)); catalysed by Cholinephosphotransferase 1 (Chpt1)

References
PMID 10493918, PMID 15489334, PMID 22673903, PMID 2166941, PMID 8381041